# Cardiolipin Biosynthesis CL(14:0/22:6(4Z,7Z,10Z,13Z,16Z,19Z)/18:0/22:5(4Z,7Z,10Z,13Z,16Z)) (SMP0299412)

Organism: Mus musculus
Category: Metabolite Pathway / Metabolic

## Description
Cardiolipin (CL) is an important component of the inner mitochondrial membrane where it constitutes about 20% of the total lipid composition. It is essential for the optimal function of numerous enzymes that are involved in mitochondrial energy metabolism (Wikipedia). Cardiolipin biosynthesis occurs mainly in the mitochondria, but there also exists an alternative synthesis route for CDP-diacylglycerol that takes place in the endoplasmic reticulum. This second route may supplement this pathway. All membrane-localized enzymes are coloured dark green in the image. First, dihydroxyacetone phosphate (or glycerone phosphate) from glycolysis is used by the cytosolic enzyme glycerol-3-phosphate dehydrogenase [NAD(+)] to synthesize sn-glycerol 3-phosphate. Second, the mitochondrial outer membrane enzyme glycerol-3-phosphate acyltransferase esterifies an acyl-group to the sn-1 position of sn-glycerol 3-phosphate to form 1-acyl-sn-glycerol 3-phosphate (lysophosphatidic acid or LPA). Third, the enzyme 1-acyl-sn-glycerol-3-phosphate acyltransferase converts LPA into phosphatidic acid (PA or 1,2-diacyl-sn-glycerol 3-phosphate) by esterifying an acyl-group to the sn-2 position of the glycerol backbone. PA is then transferred to the inner mitochondrial membrane to continue cardiolipin synthesis. Fourth, magnesium-dependent phosphatidate cytidylyltransferase catalyzes the conversion of PA into CDP-diacylglycerol. Fifth, CDP-diacylglycerol--glycerol-3-phosphate 3-phosphatidyltransferase synthesizes phosphatidylglycerophosphate (PGP). Sixth, phosphatidylglycerophosphatase and protein-tyrosine phosphatase dephosphorylates PGP to form phosphatidylglycerol (PG). Last, cardiolipin synthase catalyzes the synthesis of cardiolipin by transferring a phosphatidyl group from a second CDP-diacylglycerol to PG. It requires a divalent metal cation cofactor.

## Reactions among these elements
1. Dihydroxyacetone phosphate + NADH => Glycerol 3-phosphate + NAD; catalysed by Glycerol-3-phosphate dehydrogenase [NAD(+)], cytoplasmic (Gpd1)
2. CDP-DG(14:0/18:1(9Z)) + Glycerol 3-phosphate => PGP(14:0/18:1(9Z)) + Cytidine monophosphate; catalysed by CDP-diacylglycerol--glycerol-3-phosphate 3-phosphatidyltransferase, mitochondrial
3. Tetradecanoyl-CoA  + Glycerol 3-phosphate => Coenzyme A + LysoPA(14:0/0:0); catalysed by Glycerol-3-phosphate acyltransferase (Gpam), glycerol-3-phosphate acyltransferase
4. LysoPA(14:0/0:0) + Oleoyl-CoA => Coenzyme A + PA(14:0/18:1(9Z)); catalysed by 1-Acyl-sn-glycerol-3-phosphate acyltransferase epsilon

## Proteins
Glycerol-3-phosphate dehydrogenase [NAD(+)], cytoplasmic (Gpd1, P13707); Glycerol-3-phosphate dehydrogenase [NAD(+)], cytoplasmic (Gpd1, Q5DTS5); 1-Acyl-sn-glycerol-3-phosphate acyltransferase epsilon (Agpat5, Q9D1E8); 1-acyl-sn-glycerol-3-phosphate acyltransferase epsilon (Agpat5, Q8CGN6); Phosphatidate cytidylyltransferase 2 (Cds2, Q99L43); Phosphatidate cytidylyltransferase 2 (Cds2, Q6NSU1); CDP-diacylglycerol--glycerol-3-phosphate 3-phosphatidyltransferase, mitochondrial (Pgs1, Q8BHF7); CDP-diacylglycerol--glycerol-3-phosphate 3-phosphatidyltransferase, mitochondrial (Pgs1, Q8R4R7); Phosphatidylglycerophosphatase and protein-tyrosine phosphatase 1 (Ptpmt1, Q66GT5); Phosphatidylglycerophosphatase and protein-tyrosine phosphatase 1 (Ptpmt1, Q9D622); Glycerol-3-phosphate acyltransferase; Cardiolipin synthase

## Genes in the diagram
Gpam, Crls1

## Metabolites
CDP-DG(14:0/18:1(9Z)); Coenzyme A; Cytidine monophosphate; Cytidine triphosphate; Dihydroxyacetone phosphate; Glycerol 3-phosphate; Hydrogen Ion; LysoPA(14:0/0:0); NAD; NADH; Oleoyl-CoA; PA(14:0/18:1(9Z)); PG(16:0/16:0); PGP(14:0/18:1(9Z)); Phosphate; Pyrophosphate; Tetradecanoyl-CoA ; Water

## References
PMID 3027100, PMID 3755721, PMID 3015943, PMID 1721057, PMID 16682971, PMID 16141072